Naphthalene degradation in Desulfurococcus mucosus (strain ATCC 35584 / DSM 2162 / JCM 9187 / O7/1)
Subsystem of Path2Models BMID000000141869, a genome-scale metabolic model of Desulfurococcus mucosus (strain ATCC 35584 / DSM 2162 / JCM 9187 / O7/1). It holds 2 reactions and 1 gene.
The model assigns no subsystems; reactions are grouped by the KEGG pathway of their KEGG reaction, so a group may be only a fragment of its pathway. Arrows are two-way because the pipeline did not curate directions.

1. 1-hydroxymethylnaphthalene:NAD+ oxidoreductase (MNXR16994_i), EC 1.1.1.1
   H(+) + NADH(2-) + 1-naphthaldehyde <-> (1-naphthyl)methanol + NAD(+)  (intracellular)
   Genes: DESMU_RS05770

2. (2-naphthyl)methanol:NAD+ oxidoreductase (MNXR12173_i), EC 1.1.1.1, 1.1.1.90
   H(+) + NADH(2-) + 2-naphthaldehyde <-> (2-naphthyl)methanol + NAD(+)  (intracellular)
   Genes: DESMU_RS05770